Butanoate metabolism in an organism or community that the file does not name
Subsystem of gapfilled_cpd00034_c0 (C-CoMP-STC/GEM-mit1002), a genome-scale metabolic model of an organism or community that the file does not name. It holds 9 reactions and 7 genes.
The model file names no subsystems; reactions are grouped by the subsystem or pathway that their identifiers have in BiGG, VMH, KEGG or MetaCyc, so a group may be only a fragment of its pathway.

reaction | equation | compartment | EC | gene rule | PMID
rxn00988_c0: Acetoacetate:CoA ligase (AMP-forming) | ATP + CoA + Acetoacetate → PPi + AMP + H+ + Acetoacetyl-CoA | cytosol | 6.2.1.16 | 2502 or 3251 or 2279 or 2454 or 744 or 2455 or 781 | -
rxn01201_c0: 4-Hydroxybutanoate:NAD+ oxidoreductase | NAD + 4-Hydroxybutanoate ⇌ NADH + H+ + 4-Oxobutanoate | cytosol | 1.1.1.61, 1.2.1.16 | - | -
rxn16141_c0: 4-hydroxybutanoate:NADP+ oxidoreductase | NADP + 4-Hydroxybutanoate ⇌ NADPH + H+ + 4-Oxobutanoate | cytosol | 1.1.1.-, 1.1.1.co, 1.2.1.16 | - | -
rxn00869_c0: butanal:NAD+ oxidoreductase (CoA-acylating) | NAD + CoA + Butanal ⇌ NADH + H+ + Butyryl-CoA | cytosol | 1.2.1.10, 1.2.1.57, 1.2.1.87 | - | -
rxn00875_c0: Butanoyl-CoA:acetate CoA-transferase | Acetate + Butyryl-CoA ⇌ Acetyl-CoA + Butyrate | cytosol | 2.8.3.8 | - | -
rxn03641_c0: acetyl-CoA: 4-hydroxybutanoate CoA transferase | Acetyl-CoA + 4-Hydroxybutanoate ⇌ Acetate + 4-Hydroxybutyryl-CoA | cytosol | 2.8.3.- | - | -
rxn02810_c0: (E)-Glutaconate CoA-transferase | Acetyl-CoA + 2-Hydroxyglutarate ⇌ Acetate + 2-Hydroxyglutaryl-CoA | cytosol | 2.8.3.12 | - | -
rxn00873_c0: Butanoate:CoA ligase (AMP-forming) | ATP + CoA + Butyrate → PPi + AMP + H+ + Butyryl-CoA | cytosol | 6.2.1.2, 6.2.1.3 | - | -
rxn00871_c0: butanoyl-CoA:phosphate butanoyltransferase | Phosphate + Butyryl-CoA ⇌ CoA + Butanoylphosphate | cytosol | 2.3.1.19 | - | -

Genes: 2502, 3251, 2279, 2454, 744, 2455, 781